One subsystem of W292_S349.asm1 (Gibbons-Lab/2023_cdiff_venturelli), a genome-scale metabolic model of an organism or community that the file does not name: 5 reactions and 2 genes.
The model file names no subsystems; reactions are grouped by the subsystem or pathway that their identifiers have in BiGG, VMH, KEGG or MetaCyc, so a group may be only a fragment of its pathway.

1. Glycerophosphodiester phosphodiesterase (Glycerophosphocholine)
   Sn-Glycero-3-phosphocholine + H2O → Choline + Glycerol 3-phosphate + H+  (extracellular space)
   Genes: W292_S349_k141_60_320

2. Glycerophosphodiester phosphodiesterase (Glycerophosphoethanolamine)
   Glycerophosphoglycerol + H2O → Glycerol 3-phosphate + Glycerol + H+  (extracellular space)
   Genes: W292_S349_k141_60_320

3. Glycerophosphodiester phosphodiesterase (Glycerophosphoserine)
   Glycerophosphoserine + H2O → Glycerol 3-phosphate + H+ + L-Serine  (extracellular space)
   Genes: W292_S349_k141_60_320

4. Glycerophosphodiester phosphodiesterase (Glycerophosphoglycerol)
   Glycerophosphoglycerol [extracellular space] + H2O [cytosol] → Glycerol 3-phosphate [cytosol] + Glycerol [cytosol] + H+ [cytosol]
   Genes: W292_S349_k141_60_320

5. NAD diphosphatase, peroxisomal
   H2O + Nicotinamide adenine dinucleotide ⇌ AMP + NMN + 2 H+  (cytosol)
   Genes: W292_S349_k141_43_136

Genes: W292_S349_k141_60_320, W292_S349_k141_43_136

Subsystem: Lipid Metabolism